One carbon pool by folate in Firmicutes bacterium CAG:475 (metagenomic species pangenome msp_0567)
Subsystem of Gut microbiome atlas model msp_0567, a genome-scale metabolic model of Firmicutes bacterium CAG:475 (metagenomic species pangenome msp_0567). It holds 14 reactions.
The model file names no subsystems; reactions are grouped by the subsystem or pathway that their identifiers have in BiGG, VMH, KEGG or MetaCyc, so a group may be only a fragment of its pathway.

- NADH + H+ + Dihydrofolate => NAD + Tetrahydrofolate in the cytosol. 5,6,7,8-Tetrahydrofolate:NAD+ oxidoreductase (EC 1.5.1.3), no gene assigned.
- ATP + Formate + Tetrahydrofolate => ADP + Phosphate + 10-Formyltetrahydrofolate in the cytosol. Formate:tetrahydrofolate ligase (ADP-forming) (EC 3.5.4.9, 6.3.4.3), no gene assigned.
- H2O + 5-10-Methenyltetrahydrofolate <=> H+ + 10-Formyltetrahydrofolate in the cytosol. 5,10-Methenyltetrahydrofolate 5-hydrolase(decyclizing) (EC 3.5.4.9, 6.3.4.3), no gene assigned.
- 10-Formyltetrahydrofolate + L-Methionyl-tRNA => H+ + Tetrahydrofolate + N-Formylmethionyl-tRNA in the cytosol. 10-Formyltetrahydrofolate:L-methionyl-tRNA N-formyltransferase (EC 2.1.2.9), no gene assigned.
- 2 NADP + Tetrahydrofolate => 2 NADPH + 2 H+ + Folate in the cytosol. dihydrofolate reductase (EC 1.5.1.3), no gene assigned.
- 2 NAD + Tetrahydrofolate <=> 2 NADH + 2 H+ + Folate in the cytosol. 5,6,7,8-Tetrahydrofolate:NAD+ oxidoreductase (EC 1.5.1.3), no gene assigned.
- NADPH + H+ + Dihydrofolate => NADP + Tetrahydrofolate in the cytosol. 5,6,7,8-Tetrahydrofolate:NADP+ oxidoreductase (EC 1.5.1.3), no gene assigned.
- NADP + 5-10-Methylenetetrahydrofolate <=> NADPH + 5-10-Methenyltetrahydrofolate in the cytosol. 5,10-methylenetetrahydrofolate:NADP+ oxidoreductase (EC 1.5.1.5), no gene assigned.
- H2O + 5-10-Methenyltetrahydrofolate + GAR => 2 H+ + Tetrahydrofolate + N-Formyl-GAR in the cytosol. rxn03005 (EC 2.1.2.2), no gene assigned.
- NADPH + H+ + 5-10-Methylenetetrahydrofolate => NADP + 5-Methyltetrahydrofolate in the cytosol. 5-methyltetrahydrofolate:NADP+ oxidoreductase (EC 1.5.1.20, 1.7.99.5), no gene assigned.
- NAD + Dihydrofolate => NADH + H+ + Folate in the cytosol. Dihydrofolate:NAD+ oxidoreductase (EC 1.5.1.3), no gene assigned.
- NADP + Dihydrofolate => NADPH + H+ + Folate in the cytosol. Dihydrofolate:NADP+ oxidoreductase (EC 1.5.1.3), no gene assigned.
- ATP + 5-Formyltetrahydrofolate => ADP + Phosphate + 5-10-Methenyltetrahydrofolate in the cytosol. 5-Formyltetrahydrofolate cyclo-ligase (ADP-forming) (EC 6.3.3.2), no gene assigned.
- NADH + H+ + 5-10-Methylenetetrahydrofolate => NAD + 5-Methyltetrahydrofolate in the cytosol. 5-methyltetrahydrofolate:NAD+ oxidoreductase (EC 1.5.1.20), no gene assigned.